One subsystem of Model Exported from COBRA Toolbox (pwendering/COMMIT), a genome-scale metabolic model of an organism or community that the file does not name: 329 reactions and 332 genes (part 1 of 2).
The model file names no subsystems; reactions are grouped by the subsystem or pathway that their identifiers have in BiGG, VMH, KEGG or MetaCyc, so a group may be only a fragment of its pathway.

1. MNXR94675_e
   1,2-Diacyl-sn-glycerol (didodecanoyl, n-C12:0) [extracellular space] => 1,2-Diacyl-sn-glycerol (didodecanoyl, n-C12:0) [cytosol]

2. MNXR94676_e
   1,2-Diacyl-sn-glycerol (ditetradecanoyl, n-C14:0) [extracellular space] => 1,2-Diacyl-sn-glycerol (ditetradecanoyl, n-C14:0) [cytosol]

3. MNXR94677_e
   1,2-Diacyl-sn-glycerol (ditetradec-7-enoyl, n-C14:1) [extracellular space] => 1,2-Diacyl-sn-glycerol (ditetradec-7-enoyl, n-C14:1) [cytosol]

4. MNXR94678_e
   1,2-Diacyl-sn-glycerol (dihexadecanoyl, n-C16:0) [extracellular space] => 1,2-Diacyl-sn-glycerol (dihexadecanoyl, n-C16:0) [cytosol]

5. MNXR94679_e
   1,2-Diacyl-sn-glycerol (dihexadec-9-enoyl, n-C16:1) [extracellular space] => 1,2-Diacyl-sn-glycerol (dihexadec-9-enoyl, n-C16:1) [cytosol]

6. MNXR94680_e
   1,2-Diacyl-sn-glycerol (dioctadecanoyl, n-C18:0) [extracellular space] => 1,2-Diacyl-sn-glycerol (dioctadecanoyl, n-C18:0) [cytosol]

7. MNXR94681_e
   1,2-Diacyl-sn-glycerol (dioctadec-11-enoyl, n-C18:1) [extracellular space] => 1,2-Diacyl-sn-glycerol (dioctadec-11-enoyl, n-C18:1) [cytosol]

8. MNXR94764_e
   2-Acyl-sn-glycero-3-phosphoglycerol (n-C12:0) [extracellular space] => 2-Acyl-sn-glycero-3-phosphoglycerol (n-C12:0) [cytosol]

9. MNXR94765_e
   2-Acyl-sn-glycero-3-phosphoglycerol (n-C14:0) [extracellular space] => 2-Acyl-sn-glycero-3-phosphoglycerol (n-C14:0) [cytosol]

10. MNXR94766_e
   2-Acyl-sn-glycero-3-phosphoglycerol (n-C14:1) [extracellular space] => 2-Acyl-sn-glycero-3-phosphoglycerol (n-C14:1) [cytosol]

11. MNXR94767_e
   2-Acyl-sn-glycero-3-phosphoglycerol (n-C16:0) [extracellular space] => 2-Acyl-sn-glycero-3-phosphoglycerol (n-C16:0) [cytosol]

12. MNXR94768_e
   2-Acyl-sn-glycero-3-phosphoglycerol (n-C16:1) [extracellular space] => 2-Acyl-sn-glycero-3-phosphoglycerol (n-C16:1) [cytosol]

13. MNXR94769_e
   2-Acyl-sn-glycero-3-phosphoglycerol (n-C18:0) [extracellular space] => 2-Acyl-sn-glycero-3-phosphoglycerol (n-C18:0) [cytosol]

14. MNXR94770_e
   2-Acyl-sn-glycero-3-phosphoglycerol (n-C18:1) [extracellular space] => 2-Acyl-sn-glycero-3-phosphoglycerol (n-C18:1) [cytosol]
   Genes: Soil736|Soil736.peg.3979 or Soil736|Soil736.peg.3980

15. MNXR95545_e
   H+ [extracellular space] + N-Acetyl-D-glucosamine(anhydrous)N-Acetylmuramyl-tripeptide [extracellular space] => H+ [cytosol] + N-Acetyl-D-glucosamine(anhydrous)N-Acetylmuramyl-tripeptide [cytosol]

16. MNXR95549_e
   H+ [extracellular space] + N-Acetyl-D-glucosamine(anhydrous)N-Acetylmuramyl-tetrapeptide [extracellular space] => H+ [cytosol] + N-Acetyl-D-glucosamine(anhydrous)N-Acetylmuramyl-tetrapeptide [cytosol]
   Genes: Soil736|Soil736.peg.1505 or Soil736|Soil736.peg.2616

17. MNXR95677_e
   H2O [cytosol] + ATP [cytosol] + D-Alanyl-D-alanine [extracellular space] => H+ [cytosol] + D-Alanyl-D-alanine [cytosol] + ADP [cytosol] + Phosphate [cytosol]
   Genes: Soil736|Soil736.peg.3417 or Soil736|Soil736.peg.3648

18. MNXR96103_e
   H2O [cytosol] + ATP [cytosol] + L-Aspartate [extracellular space] => H+ [cytosol] + L-Aspartate [cytosol] + ADP [cytosol] + Phosphate [cytosol]
   Genes: Soil736|Soil736.peg.2408

19. MNXR96104_e
   2 H+ [extracellular space] + L-Aspartate [extracellular space] => 2 H+ [cytosol] + L-Aspartate [cytosol]
   Genes: Soil736|Soil736.peg.1229 or Soil736|Soil736.peg.2711 or Soil736|Soil736.peg.2738 or Soil736|Soil736.peg.3091 or Soil736|Soil736.peg.3737 or Soil736|Soil736.peg.4863

20. MNXR96353_e
   H+ [extracellular space] + Butyrate (n-C4:0) [extracellular space] <=> H+ [cytosol] + Butyrate (n-C4:0) [cytosol]
   Genes: Soil736|Soil736.peg.1060

21. MNXR96354_e
   Butyrate (n-C4:0) [extracellular space] + Sodium [extracellular space] => Butyrate (n-C4:0) [cytosol] + Sodium [cytosol]
   Genes: Soil736|Soil736.peg.2925 or (Soil736|Soil736.peg.554 and Soil736|Soil736.peg.555) or (Soil736|Soil736.peg.554 and Soil736|Soil736.peg.555 and Soil736|Soil736.peg.556)

22. MNXR96370_e
   Benzoate [extracellular space] <=> Benzoate [cytosol]
   Genes: Soil736|Soil736.peg.412 or Soil736|Soil736.peg.501

23. MNXR96371_e
   H+ [extracellular space] + Benzoate [extracellular space] => H+ [cytosol] + Benzoate [cytosol]
   Genes: Soil736|Soil736.peg.2702 or (Soil736|Soil736.peg.2702 and Soil736|Soil736.peg.3818)

24. MNXR96656_e
   H2O [cytosol] + ATP [cytosol] + Cys-Gly [extracellular space] => H+ [cytosol] + Cys-Gly [cytosol] + ADP [cytosol] + Phosphate [cytosol]
   Genes: Soil736|Soil736.peg.5095 or Soil736|Soil736.peg.844 or (Soil736|Soil736.peg.2707 and Soil736|Soil736.peg.2708 and Soil736|Soil736.peg.2709 and Soil736|Soil736.peg.2710)

25. MNXR96796_e
   H+ [cytosol] + 2 Chloride [extracellular space] <=> 2 Chloride [cytosol] + H+ [extracellular space]
   Genes: Soil736|Soil736.peg.1577 or Soil736|Soil736.peg.4761

26. MNXR96810_e
   CO2 [extracellular space] <=> CO2 [cytosol]
   Genes: Soil736|Soil736.peg.3394 or Soil736|Soil736.peg.3395

27. MNXR96863_e
   Carbon monoxide [cytosol] <=> Carbon monoxide [extracellular space]
   Genes: Soil736|Soil736.peg.4206 or (Soil736|Soil736.peg.4206 and Soil736|Soil736.peg.4209) or (Soil736|Soil736.peg.4206 and Soil736|Soil736.peg.635)

28. MNXR96905_e
   H2O [cytosol] + ATP [cytosol] + L-Carnitine [extracellular space] => H+ [cytosol] + L-Carnitine [cytosol] + ADP [cytosol] + Phosphate [cytosol]
   Genes: Soil736|Soil736.peg.5101

29. MNXR96907_e
   H+ [extracellular space] + L-Carnitine [extracellular space] <=> H+ [cytosol] + L-Carnitine [cytosol]

30. MNXR96902_e
   H2O [cytosol] + ATP [cytosol] + D-Carnitine [extracellular space] => H+ [cytosol] + D-Carnitine [cytosol] + ADP [cytosol] + Phosphate [cytosol]
   Genes: Soil736|Soil736.peg.1466

31. MNXR96903_e
   H+ [extracellular space] + D-Carnitine [extracellular space] <=> H+ [cytosol] + D-Carnitine [cytosol]
   Genes: Soil736|Soil736.peg.1466

32. MNXR138185_e
   H2O [cytosol] + ATP [cytosol] + Crotonobetaine [extracellular space] => H+ [cytosol] + ADP [cytosol] + Phosphate [cytosol] + Crotonobetaine [cytosol]
   Genes: Soil736|Soil736.peg.1466

33. MNXR138186_e
   H+ [extracellular space] + Crotonobetaine [extracellular space] <=> H+ [cytosol] + Crotonobetaine [cytosol]
   Genes: Soil736|Soil736.peg.2073 or Soil736|Soil736.peg.3586

34. MNXR97025_e
   H2O [cytosol] + ATP [cytosol] + L-Cysteine [extracellular space] => H+ [cytosol] + L-Cysteine [cytosol] + ADP [cytosol] + Phosphate [cytosol]
   Genes: Soil736|Soil736.peg.2680

35. MNXR97031_e
   2 H+ [cytosol] + Ubiquinol-8 [cytosol] + 0.5 O2 [cytosol] => H2O [cytosol] + Ubiquinone-8 [cytosol] + 2 H+ [extracellular space]
   Genes: Soil736|Soil736.peg.4511 and Soil736|Soil736.peg.4512 and Soil736|Soil736.peg.4513

36. MNXR97974_e
   Ethanolamine [extracellular space] <=> Ethanolamine [cytosol]
   Genes: Soil736|Soil736.peg.4890

37. MNXR97975_e
   H+ [extracellular space] + Ethanolamine [extracellular space] => H+ [cytosol] + Ethanolamine [cytosol]
   Genes: Soil736|Soil736.peg.4831

38. MNXR99144_e
   Coenzyme A [cytosol] + ATP [cytosol] + H+ [extracellular space] + Dodecanoate (n-C12:0) [extracellular space] => H+ [cytosol] + Diphosphate [cytosol] + AMP [cytosol] + Dodecanoyl-CoA (n-C12:0CoA) [cytosol]
   Genes: Soil736|Soil736.peg.1479 or Soil736|Soil736.peg.3466 or Soil736|Soil736.peg.3633

39. MNXR99147_e
   Coenzyme A [cytosol] + ATP [cytosol] + H+ [extracellular space] + Tetradecanoate (n-C14:0) [extracellular space] => H+ [cytosol] + Diphosphate [cytosol] + AMP [cytosol] + Tetradecanoyl-CoA (n-C14:0CoA) [cytosol]
   Genes: Soil736|Soil736.peg.158 or Soil736|Soil736.peg.2289 or Soil736|Soil736.peg.3633 or Soil736|Soil736.peg.4356 or Soil736|Soil736.peg.4752

40. MNXR99149_e
   Coenzyme A [cytosol] + ATP [cytosol] + H+ [extracellular space] + Tetradecenoate (n-C14:1) [extracellular space] => H+ [cytosol] + Diphosphate [cytosol] + AMP [cytosol] + Tetradecenoyl-CoA (n-C14:1CoA) [cytosol]
   Genes: Soil736|Soil736.peg.1479 or Soil736|Soil736.peg.3466 or Soil736|Soil736.peg.3633 or Soil736|Soil736.peg.4356

41. MNXR99155_e
   Coenzyme A [cytosol] + ATP [cytosol] + H+ [extracellular space] + Hexadecanoate (n-C16:0) [extracellular space] => H+ [cytosol] + Diphosphate [cytosol] + AMP [cytosol] + Palmitoyl-CoA (n-C16:0CoA) [cytosol]
   Genes: Soil736|Soil736.peg.1479 or Soil736|Soil736.peg.3466 or Soil736|Soil736.peg.3633

42. MNXR99158_e
   Coenzyme A [cytosol] + ATP [cytosol] + H+ [extracellular space] + Hexadecenoate (n-C16:1) [extracellular space] => H+ [cytosol] + Diphosphate [cytosol] + AMP [cytosol] + Hexadecenoyl-CoA (n-C16:1CoA) [cytosol]
   Genes: Soil736|Soil736.peg.158 or Soil736|Soil736.peg.2289 or Soil736|Soil736.peg.3633 or Soil736|Soil736.peg.4356 or Soil736|Soil736.peg.4752

43. MNXR99167_e
   Coenzyme A [cytosol] + ATP [cytosol] + H+ [extracellular space] + Octadecanoate (n-C18:0) [extracellular space] => H+ [cytosol] + Diphosphate [cytosol] + AMP [cytosol] + Stearoyl-CoA (n-C18:0CoA) [cytosol]
   Genes: Soil736|Soil736.peg.1479 or Soil736|Soil736.peg.3466 or Soil736|Soil736.peg.3633

44. MNXR99173_e
   Coenzyme A [cytosol] + ATP [cytosol] + H+ [extracellular space] + Octadecenoate (n-C18:1) [extracellular space] => H+ [cytosol] + Diphosphate [cytosol] + AMP [cytosol] + Octadecenoyl-CoA (n-C18:1CoA) [cytosol]
   Genes: Soil736|Soil736.peg.3389

45. MNXR99201_e
   Coenzyme A [cytosol] + ATP [cytosol] + H+ [extracellular space] + Butyrate (n-C4:0) [extracellular space] => H+ [cytosol] + Diphosphate [cytosol] + AMP [cytosol] + Butanoyl-CoA [cytosol]
   Genes: Soil736|Soil736.peg.3389

46. MNXR99204_e
   Coenzyme A [cytosol] + ATP [cytosol] + H+ [extracellular space] + Hexanoate (n-C6:0) [extracellular space] => H+ [cytosol] + Diphosphate [cytosol] + AMP [cytosol] + Hexanoyl-CoA (n-C6:0CoA) [cytosol]
   Genes: Soil736|Soil736.peg.158 or Soil736|Soil736.peg.2289 or Soil736|Soil736.peg.3633 or Soil736|Soil736.peg.4356 or Soil736|Soil736.peg.4752

47. MNXR99525_e
   H2O [cytosol] + ATP [cytosol] + Fe3+ [extracellular space] => H+ [cytosol] + Fe3+ [cytosol] + ADP [cytosol] + Phosphate [cytosol]
   Genes: Soil736|Soil736.peg.2925

48. MNXR99522_e
   Fe3+ [extracellular space] => Fe3+ [cytosol]
   Genes: Soil736|Soil736.peg.3287 or (Soil736|Soil736.peg.4925 and Soil736|Soil736.peg.4926)

49. MNXR100236_e
   H2O [cytosol] + ATP [cytosol] + D-Glucose [extracellular space] => H+ [cytosol] + D-Glucose [cytosol] + ADP [cytosol] + Phosphate [cytosol]
   Genes: Soil736|Soil736.peg.4331

50. MNXR134812_c
   H+ [cytosol] + D-Mannose [cytosol] + D-Glucose [extracellular space] <=> D-Glucose [cytosol] + H+ [extracellular space] + D-Mannose [extracellular space]
   Genes: Soil736|Soil736.peg.2616

51. MNXR138580_e
   Phosphoenolpyruvate [cytosol] + D-Mannose [extracellular space] => Pyruvate [cytosol] + D-Mannose 6-phosphate [cytosol]
   Genes: Soil736|Soil736.peg.4579 and Soil736|Soil736.peg.4580

52. MNXR103385_e
   H+ [extracellular space] + Pyruvate [extracellular space] <=> H+ [cytosol] + Pyruvate [cytosol]
   Genes: Soil736|Soil736.peg.1060

53. MNXR104643_c
   Phosphoenolpyruvate [cytosol] + Sucrose [extracellular space] <=> 6 Phosphosucrose [cytosol] + Pyruvate [cytosol]
   Genes: Soil736|Soil736.peg.2786

54. MNXR101403_c
   H+ [extracellular space] + D-Mannose [extracellular space] <=> H+ [cytosol] + D-Mannose [cytosol]
   Genes: Soil736|Soil736.peg.4154

55. export_MNXM182
   D-Mannose [cytosol] => D-Mannose [extracellular space]

56. MNXR100177_e
   Ubiquinone-8 [cytosol] + H2O [extracellular space] + D-Glucose [extracellular space] => Ubiquinol-8 [cytosol] + H+ [extracellular space] + D-Gluconate [extracellular space]
   Genes: Soil736|Soil736.peg.1723

57. MNXR99921_e
   Flavin adenine dinucleotide oxidized [cytosol] + D-Gluconate [extracellular space] <=> Flavin adenine dinucleotide reduced [cytosol] + 2-Dehydro-D-gluconate [extracellular space]
   Genes: Soil736|Soil736.peg.1377 or Soil736|Soil736.peg.2105

58. MNXR94790_e
   H+ [extracellular space] + 2-Dehydro-D-gluconate [extracellular space] => H+ [cytosol] + 2-Dehydro-D-gluconate [cytosol]
   Genes: Soil736|Soil736.peg.1579

59. export_MNXM582
   2-Dehydro-D-gluconate [cytosol] => 2-Dehydro-D-gluconate [extracellular space]

60. MNXR100209_e
   H+ [extracellular space] + D-Gluconate [extracellular space] <=> H+ [cytosol] + D-Gluconate [cytosol]

61. MNXR100237_e
   Phosphoenolpyruvate [cytosol] + D-Glucose [extracellular space] => D-Glucose 6-phosphate [cytosol] + Pyruvate [cytosol]
   Genes: Soil736|Soil736.peg.2868

62. MNXR100238_e
   H+ [extracellular space] + D-Glucose [extracellular space] => H+ [cytosol] + D-Glucose [cytosol]

63. MNXR100343_e_2
   Glycerol [extracellular space] => Glycerol [cytosol]
   Genes: Soil736|Soil736.peg.2896 or Soil736|Soil736.peg.4037 or Soil736|Soil736.peg.434

64. MNXR98641_e
   H2O [extracellular space] <=> H2O [cytosol]
   Genes: none (spontaneous)

65. MNXR100583_e
   H+ [extracellular space] + Hexadecanoate (n-C16:0) [extracellular space] => H+ [cytosol] + Hexadecanoate (n-C16:0) [cytosol]
   Genes: Soil736|Soil736.peg.1281 or Soil736|Soil736.peg.3220 or Soil736|Soil736.peg.3998 or Soil736|Soil736.peg.4355

66. MNXR100622_e
   H+ [extracellular space] + Hexanoate (n-C6:0) [extracellular space] <=> H+ [cytosol] + Hexanoate (n-C6:0) [cytosol]
   Genes: Soil736|Soil736.peg.4315 or Soil736|Soil736.peg.507

67. MNXR100644_e
   H2O [cytosol] + ATP [cytosol] + L-Histidine [extracellular space] => H+ [cytosol] + L-Histidine [cytosol] + ADP [cytosol] + Phosphate [cytosol]
   Genes: Soil736|Soil736.peg.1411 or Soil736|Soil736.peg.3383

68. MNXR100645_e
   H+ [extracellular space] + L-Histidine [extracellular space] <=> H+ [cytosol] + L-Histidine [cytosol]
   Genes: Soil736|Soil736.peg.422 or Soil736|Soil736.peg.4547

69. MNXR100821_e
   H2O [cytosol] + ATP [cytosol] + L-Isoleucine [extracellular space] => H+ [cytosol] + L-Isoleucine [cytosol] + ADP [cytosol] + Phosphate [cytosol]
   Genes: Soil736|Soil736.peg.606

70. MNXR100822_e
   H+ [extracellular space] + L-Isoleucine [extracellular space] <=> H+ [cytosol] + L-Isoleucine [cytosol]
   Genes: Soil736|Soil736.peg.4317

71. MNXR101054_e
   H2O [cytosol] + ATP [cytosol] + L-Leucine [extracellular space] => H+ [cytosol] + L-Leucine [cytosol] + ADP [cytosol] + Phosphate [cytosol]
   Genes: Soil736|Soil736.peg.606

72. MNXR101055_e
   H+ [extracellular space] + L-Leucine [extracellular space] <=> H+ [cytosol] + L-Leucine [cytosol]

73. MNXR101056_e
   L-Leucine [extracellular space] + Sodium [extracellular space] <=> L-Leucine [cytosol] + Sodium [cytosol]
   Genes: Soil736|Soil736.peg.4317

74. MNXR101489_e
   H2O [cytosol] + ATP [cytosol] + L-Methionine [extracellular space] => H+ [cytosol] + L-Methionine [cytosol] + ADP [cytosol] + Phosphate [cytosol]
   Genes: Soil736|Soil736.peg.2418

75. MNXR101731_e
   2 Undecaprenyl-diphospho-N-acetylmuramoyl-(N-acetylglucosamine)-L-ala-D-glu-meso-2,6-diaminopimeloyl-D-ala-D-ala [cytosol] => 2 H+ [cytosol] + 2 Undecaprenyl diphosphate [cytosol] + Two linked disacharide pentapeptide murein units (uncrosslinked, middle of chain) [extracellular space]

76. MNXR101732_e
   Two linked disacharide pentapeptide murein units (uncrosslinked, middle of chain) [extracellular space] + Undecaprenyl-diphospho-N-acetylmuramoyl-(N-acetylglucosamine)-L-ala-D-glu-meso-2,6-diaminopimeloyl-D-ala-D-ala [cytosol] => H+ [cytosol] + Undecaprenyl diphosphate [cytosol] + Three linked disacharide pentapeptide murein units (uncrosslinked, middle of chain) [extracellular space]
   Genes: Soil736|Soil736.peg.2264

77. MNXR101802_e
   H2O [cytosol] + Sodium [cytosol] + ATP [cytosol] => H+ [cytosol] + ADP [cytosol] + Phosphate [cytosol] + Sodium [extracellular space]
   Genes: Soil736|Soil736.peg.765

78. MNXR101873_e
   4.5 H+ [cytosol] + Nicotinamide adenine dinucleotide - reduced [cytosol] + Ubiquinone-8 [cytosol] => Ubiquinol-8 [cytosol] + Nicotinamide adenine dinucleotide [cytosol] + 3.5 H+ [extracellular space]
   Genes: Soil736|Soil736.peg.3407 and Soil736|Soil736.peg.5188

79. MNXR101875_e
   3.8 H+ [cytosol] + Nicotinamide adenine dinucleotide - reduced [cytosol] + 2-Demethylmenaquinone 8 [cytosol] => 2-Demethylmenaquinol 8 [cytosol] + Nicotinamide adenine dinucleotide [cytosol] + 2.8 H+ [extracellular space]
   Genes: Soil736|Soil736.peg.3407 and Soil736|Soil736.peg.5188

80. MNXR101878_e
   4 H+ [cytosol] + Nicotinamide adenine dinucleotide - reduced [cytosol] + Ubiquinone-8 [cytosol] + Sodium [cytosol] => Ubiquinol-8 [cytosol] + Nicotinamide adenine dinucleotide [cytosol] + 3 H+ [extracellular space] + Sodium [extracellular space]
   Genes: Soil736|Soil736.peg.4391

81. MNXR101803_e
   Sodium [cytosol] + H+ [extracellular space] => H+ [cytosol] + Sodium [extracellular space]
   Genes: Soil736|Soil736.peg.3257

82. MNXR101950_e
   Ammonium [extracellular space] <=> Ammonium [cytosol]
   Genes: Soil736|Soil736.peg.4460

83. MNXR101991_e
   H2O [cytosol] + ATP [cytosol] + Nitrate [extracellular space] => H+ [cytosol] + Nitrate [cytosol] + ADP [cytosol] + Phosphate [cytosol]

84. MNXR138656_e
   4 H+ [cytosol] + Nitrate [cytosol] + 2 Ferrocytochrome C [cytosol] => Nitrite [cytosol] + H2O [cytosol] + 2 H+ [extracellular space] + 2 Ferricytochrome c C42H52FeN8O6S2 [cytosol]
   Genes: Soil736|Soil736.peg.969

85. MNXR101912_e
   Nitrite [cytosol] => Nitrite [extracellular space]
   Genes: Soil736|Soil736.peg.3405 or Soil736|Soil736.peg.3406 or Soil736|Soil736.peg.3407 or Soil736|Soil736.peg.5492 or (Soil736|Soil736.peg.3406 and Soil736|Soil736.peg.3407) or (Soil736|Soil736.peg.3402 and Soil736|Soil736.peg.3406 and Soil736|Soil736.peg.3407)

86. MNXR101984_c
   H+ [extracellular space] + Nitrite [extracellular space] <=> H+ [cytosol] + Nitrite [cytosol]
   Genes: Soil736|Soil736.peg.3032

87. MNXR101995_e
   Nitrite [cytosol] + Nitrate [extracellular space] => Nitrate [cytosol] + Nitrite [extracellular space]
   Genes: Soil736|Soil736.peg.1188

88. MNXR102059_e
   2 H+ [cytosol] + Menaquinol 7 C46H66O2 [cytosol] + Nitrate [cytosol] => Nitrite [cytosol] + Menaquinone 7 C46H64O2 [cytosol] + H2O [cytosol] + 2 H+ [extracellular space]
   Genes: Soil736|Soil736.peg.962 or Soil736|Soil736.peg.967 or (Soil736|Soil736.peg.2973 and Soil736|Soil736.peg.2974) or (Soil736|Soil736.peg.3703 and Soil736|Soil736.peg.961 and Soil736|Soil736.peg.962)

89. MNXR101988_c
   2 H+ [cytosol] + Nitrate [cytosol] + Menaquinol 8 [cytosol] <=> Nitrite [cytosol] + H2O [cytosol] + Menaquinone 8 [cytosol] + 2 H+ [extracellular space]
   Genes: Soil736|Soil736.peg.618 or Soil736|Soil736.peg.4724

90. MNXR101874_e
   3 H+ [cytosol] + Nicotinamide adenine dinucleotide - reduced [cytosol] + Menaquinone 8 [cytosol] => Menaquinol 8 [cytosol] + Nicotinamide adenine dinucleotide [cytosol] + 2 H+ [extracellular space]
   Genes: Soil736|Soil736.peg.3407 and Soil736|Soil736.peg.5188

91. MNXR97032_e
   2 H+ [cytosol] + Menaquinol 8 [cytosol] + 0.5 O2 [cytosol] => H2O [cytosol] + Menaquinone 8 [cytosol] + 2 H+ [extracellular space]
   Genes: Soil736|Soil736.peg.866

92. MNXR138201_e
   H+ [cytosol] + Menaquinol 8 [cytosol] + 2 Ferricytochrome c C42H52FeN8O6S2 [cytosol] => Menaquinone 8 [cytosol] + 3 H+ [extracellular space] + 2 Ferrocytochrome C [cytosol]
   Genes: Soil736|Soil736.peg.3029

93. MNXR138190_c
   6 H+ [cytosol] + 0.5 O2 [cytosol] + 2 Ferrocytochrome C [cytosol] <=> H2O [cytosol] + 4 H+ [extracellular space] + 2 Ferricytochrome c C42H52FeN8O6S2 [cytosol]
   Genes: Soil736|Soil736.peg.570

94. MNXR96965_e
   2 H+ [cytosol] + Ubiquinol [cytosol] + 2 Ferricytochrome c C42H52FeN8O6S2 [cytosol] => Ubiquinone [cytosol] + 2 H+ [extracellular space] + 2 Ferrocytochrome c C42H53FeN8O6S2 [cytosol]
   Genes: Soil736|Soil736.peg.2129 and Soil736|Soil736.peg.2772 and Soil736|Soil736.peg.2781 and Soil736|Soil736.peg.702

95. MNXR104631_e
   Menaquinone 7 C46H64O2 [cytosol] + Flavin adenine dinucleotide reduced [cytosol] + 2 H+ [extracellular space] => 2 H+ [cytosol] + Menaquinol 7 C46H66O2 [cytosol] + Flavin adenine dinucleotide oxidized [cytosol]
   Genes: Soil736|Soil736.peg.4121 and Soil736|Soil736.peg.4122

96. MNXR101986_c
   2 H+ [cytosol] + Ubiquinol-8 [cytosol] + Nitrate [cytosol] => Nitrite [cytosol] + H2O [cytosol] + Ubiquinone-8 [cytosol] + 2 H+ [extracellular space]
   Genes: Soil736|Soil736.peg.5384

97. MNXR101993_c
   H+ [extracellular space] + Nitrate [extracellular space] <=> H+ [cytosol] + Nitrate [cytosol]
   Genes: Soil736|Soil736.peg.3920 or Soil736|Soil736.peg.3298 or Soil736|Soil736.peg.4544 or Soil736|Soil736.peg.4524 or Soil736|Soil736.peg.3281 or Soil736|Soil736.peg.738

98. MNXR102090_e
   O2 [extracellular space] <=> O2 [cytosol]
   Genes: Soil736|Soil736.peg.1930

99. MNXR102222_e
   H2O [cytosol] + ATP [cytosol] + Ornithine [extracellular space] => H+ [cytosol] + ADP [cytosol] + Ornithine [cytosol] + Phosphate [cytosol]
   Genes: Soil736|Soil736.peg.3031

100. MNXR102223_e
   Ornithine [extracellular space] <=> Ornithine [cytosol]

101. MNXR102304_e
   H2O [cytosol] + ATP [cytosol] + 1,2-didodecanoyl-sn-glycerol 3-phosphate [cytosol] => H+ [cytosol] + ADP [cytosol] + Phosphate [cytosol] + 1,2-didodecanoyl-sn-glycerol 3-phosphate [extracellular space]
   Genes: Soil736|Soil736.peg.1994 or Soil736|Soil736.peg.4112

102. MNXR102305_e
   H2O [cytosol] + ATP [cytosol] + 1,2-ditetradecanoyl-sn-glycerol 3-phosphate [cytosol] => H+ [cytosol] + ADP [cytosol] + Phosphate [cytosol] + 1,2-ditetradecanoyl-sn-glycerol 3-phosphate [extracellular space]
   Genes: Soil736|Soil736.peg.1994 or Soil736|Soil736.peg.4112

103. MNXR102306_e
   H2O [cytosol] + ATP [cytosol] + 1,2-ditetradec-7-enoyl-sn-glycerol 3-phosphate [cytosol] => H+ [cytosol] + ADP [cytosol] + Phosphate [cytosol] + 1,2-ditetradec-7-enoyl-sn-glycerol 3-phosphate [extracellular space]
   Genes: Soil736|Soil736.peg.1994 or Soil736|Soil736.peg.4112

104. MNXR102307_e
   1,2-dihexadecanoyl-sn-glycerol 3-phosphate [cytosol] + H2O [cytosol] + ATP [cytosol] => H+ [cytosol] + ADP [cytosol] + Phosphate [cytosol] + 1,2-dihexadecanoyl-sn-glycerol 3-phosphate [extracellular space]
   Genes: Soil736|Soil736.peg.1994 or Soil736|Soil736.peg.4112

105. MNXR102308_e
   H2O [cytosol] + ATP [cytosol] + 1,2-dihexadec-9-enoyl-sn-glycerol 3-phosphate [cytosol] => H+ [cytosol] + ADP [cytosol] + Phosphate [cytosol] + 1,2-dihexadec-9-enoyl-sn-glycerol 3-phosphate [extracellular space]
   Genes: Soil736|Soil736.peg.1994 or Soil736|Soil736.peg.4112

106. MNXR102309_e
   H2O [cytosol] + ATP [cytosol] + 1,2-dioctadecanoyl-sn-glycerol 3-phosphate [cytosol] => H+ [cytosol] + ADP [cytosol] + Phosphate [cytosol] + 1,2-dioctadecanoyl-sn-glycerol 3-phosphate [extracellular space]
   Genes: Soil736|Soil736.peg.1994 or Soil736|Soil736.peg.4112

107. MNXR102310_e
   H2O [cytosol] + ATP [cytosol] + 1,2-dioctadec-11-enoyl-sn-glycerol 3-phosphate [cytosol] => H+ [cytosol] + ADP [cytosol] + Phosphate [cytosol] + 1,2-dioctadec-11-enoyl-sn-glycerol 3-phosphate [extracellular space]
   Genes: (Soil736|Soil736.peg.2074 and Soil736|Soil736.peg.2075 and Soil736|Soil736.peg.2076 and Soil736|Soil736.peg.2077) or (Soil736|Soil736.peg.2074 and Soil736|Soil736.peg.2075 and Soil736|Soil736.peg.2076 and Soil736|Soil736.peg.2077 and Soil736|Soil736.peg.2078)

108. MNXR102516_e
   Phosphatidylglycerol (didodecanoyl, n-C12:0) [cytosol] + H2O [cytosol] + ATP [cytosol] => H+ [cytosol] + ADP [cytosol] + Phosphate [cytosol] + Phosphatidylglycerol (didodecanoyl, n-C12:0) [extracellular space]
   Genes: Soil736|Soil736.peg.1994 or Soil736|Soil736.peg.4112

109. MNXR102517_e
   H2O [cytosol] + ATP [cytosol] + Phosphatidylglycerol (ditetradecanoyl, n-C14:0) [cytosol] => H+ [cytosol] + ADP [cytosol] + Phosphate [cytosol] + Phosphatidylglycerol (ditetradecanoyl, n-C14:0) [extracellular space]
   Genes: Soil736|Soil736.peg.1994 or Soil736|Soil736.peg.4112

110. MNXR102518_e
   H2O [cytosol] + Phosphatidylglycerol (ditetradec-7-enoyl, n-C14:1) [cytosol] + ATP [cytosol] => H+ [cytosol] + ADP [cytosol] + Phosphate [cytosol] + Phosphatidylglycerol (ditetradec-7-enoyl, n-C14:1) [extracellular space]
   Genes: Soil736|Soil736.peg.1994 or Soil736|Soil736.peg.4112

111. MNXR102519_e
   H2O [cytosol] + ATP [cytosol] + Phosphatidylglycerol (dihexadecanoyl, n-C16:0) [cytosol] => H+ [cytosol] + ADP [cytosol] + Phosphate [cytosol] + Phosphatidylglycerol (dihexadecanoyl, n-C16:0) [extracellular space]
   Genes: Soil736|Soil736.peg.1994 or Soil736|Soil736.peg.4112

112. MNXR102520_e
   H2O [cytosol] + ATP [cytosol] + Phosphatidylglycerol (dihexadec-9-enoyl, n-C16:1) [cytosol] => H+ [cytosol] + ADP [cytosol] + Phosphate [cytosol] + Phosphatidylglycerol (dihexadec-9-enoyl, n-C16:1) [extracellular space]
   Genes: Soil736|Soil736.peg.1994 or Soil736|Soil736.peg.4112

113. MNXR102521_e
   H2O [cytosol] + ATP [cytosol] + Phosphatidylglycerol (dioctadecanoyl, n-C18:0) [cytosol] => H+ [cytosol] + ADP [cytosol] + Phosphate [cytosol] + Phosphatidylglycerol (dioctadecanoyl, n-C18:0) [extracellular space]
   Genes: Soil736|Soil736.peg.1994 or Soil736|Soil736.peg.4112

114. MNXR102524_e
   Phosphatidylglycerol (dioctadec-11-enoyl, n-C18:1) [cytosol] + H2O [cytosol] + ATP [cytosol] => H+ [cytosol] + ADP [cytosol] + Phosphate [cytosol] + Phosphatidylglycerol (dioctadec-11-enoyl, n-C18:1) [extracellular space]

115. MNXR102550_e
   H2O [cytosol] + ATP [cytosol] + Phosphatidylglycerophosphate (didodecanoyl, n-C12:0) [cytosol] => H+ [cytosol] + ADP [cytosol] + Phosphate [cytosol] + Phosphatidylglycerophosphate (didodecanoyl, n-C12:0) [extracellular space]
   Genes: Soil736|Soil736.peg.1994 or Soil736|Soil736.peg.4112

116. MNXR102551_e
   H2O [cytosol] + ATP [cytosol] + Phosphatidylglycerophosphate (ditetradecanoyl, n-C14:0) [cytosol] => H+ [cytosol] + ADP [cytosol] + Phosphate [cytosol] + Phosphatidylglycerophosphate (ditetradecanoyl, n-C14:0) [extracellular space]
   Genes: Soil736|Soil736.peg.1994 or Soil736|Soil736.peg.4112

117. MNXR102552_e
   H2O [cytosol] + ATP [cytosol] + Phosphatidylglycerophosphate (ditetradec-7-enoyl, n-C14:1) [cytosol] => H+ [cytosol] + ADP [cytosol] + Phosphate [cytosol] + Phosphatidylglycerophosphate (ditetradec-7-enoyl, n-C14:1) [extracellular space]
   Genes: Soil736|Soil736.peg.1994 or Soil736|Soil736.peg.4112 or Soil736|Soil736.peg.681

118. MNXR102553_e
   H2O [cytosol] + ATP [cytosol] + Phosphatidylglycerophosphate (dihexadecanoyl, n-C16:0) [cytosol] => H+ [cytosol] + ADP [cytosol] + Phosphate [cytosol] + Phosphatidylglycerophosphate (dihexadecanoyl, n-C16:0) [extracellular space]
   Genes: Soil736|Soil736.peg.1994 or Soil736|Soil736.peg.4112 or Soil736|Soil736.peg.681

119. MNXR102554_e
   H2O [cytosol] + ATP [cytosol] + Phosphatidylglycerophosphate (dihexadec-9-enoyl, n-C16:1) [cytosol] => H+ [cytosol] + ADP [cytosol] + Phosphate [cytosol] + Phosphatidylglycerophosphate (dihexadec-9-enoyl, n-C16:1) [extracellular space]
   Genes: Soil736|Soil736.peg.1994 or Soil736|Soil736.peg.4112 or Soil736|Soil736.peg.681

120. MNXR102555_e
   H2O [cytosol] + ATP [cytosol] + Phosphatidylglycerophosphate (dioctadecanoyl, n-C18:0) [cytosol] => H+ [cytosol] + ADP [cytosol] + Phosphate [cytosol] + Phosphatidylglycerophosphate (dioctadecanoyl, n-C18:0) [extracellular space]
   Genes: Soil736|Soil736.peg.1994 or Soil736|Soil736.peg.4112 or Soil736|Soil736.peg.681

121. MNXR102558_e
   H2O [cytosol] + ATP [cytosol] + Phosphatidylglycerophosphate (dioctadec-11-enoyl, n-C18:1) [cytosol] => H+ [cytosol] + ADP [cytosol] + Phosphate [cytosol] + Phosphatidylglycerophosphate (dioctadec-11-enoyl, n-C18:1) [extracellular space]

122. MNXR102624_e
   H2O [cytosol] + Protoheme [cytosol] + ATP [cytosol] => H+ [cytosol] + ADP [cytosol] + Phosphate [cytosol] + Protoheme [extracellular space]
   Genes: Soil736|Soil736.peg.156 or Soil736|Soil736.peg.2738 or Soil736|Soil736.peg.3091 or Soil736|Soil736.peg.3737 or Soil736|Soil736.peg.452 or Soil736|Soil736.peg.4742 or Soil736|Soil736.peg.4863

123. MNXR102870_e
   H2O [cytosol] + ATP [cytosol] + Phosphate [extracellular space] => H+ [cytosol] + ADP [cytosol] + 2 Phosphate [cytosol]
   Genes: Soil736|Soil736.peg.1549

124. MNXR102872_e
   H+ [extracellular space] + Phosphate [extracellular space] <=> H+ [cytosol] + Phosphate [cytosol]
   Genes: Soil736|Soil736.peg.5557

125. MNXR103387_e
   Pyruvate [extracellular space] + Sodium [extracellular space] => Pyruvate [cytosol] + Sodium [cytosol]
   Genes: Soil736|Soil736.peg.1174

126. MNXR104351_e
   H2O [cytosol] + ATP [cytosol] + L-Serine [extracellular space] => H+ [cytosol] + L-Serine [cytosol] + ADP [cytosol] + Phosphate [cytosol]
   Genes: Soil736|Soil736.peg.750

127. MNXR104352_e
   H+ [extracellular space] + L-Serine [extracellular space] <=> H+ [cytosol] + L-Serine [cytosol]
   Genes: Soil736|Soil736.peg.3716

128. MNXR104466_e
   H+ [extracellular space] + Sulfate [extracellular space] => H+ [cytosol] + Sulfate [cytosol]
   Genes: Soil736|Soil736.peg.3782

129. MNXR104467_e
   2 Sodium [extracellular space] + Sulfate [extracellular space] => 2 Sodium [cytosol] + Sulfate [cytosol]
   Genes: Soil736|Soil736.peg.4917 or (Soil736|Soil736.peg.4917 and Soil736|Soil736.peg.4919)

130. MNXR104655_e
   H2O [cytosol] + ATP [cytosol] + Sulfate [extracellular space] => H+ [cytosol] + Sulfate [cytosol] + ADP [cytosol] + Phosphate [cytosol]
   Genes: Soil736|Soil736.peg.3757

131. MNXR104805_e
   Nicotinamide adenine dinucleotide - reduced [cytosol] + Nicotinamide adenine dinucleotide phosphate [cytosol] + 2 H+ [extracellular space] => 2 H+ [cytosol] + Nicotinamide adenine dinucleotide phosphate - reduced [cytosol] + Nicotinamide adenine dinucleotide [cytosol]
   Genes: Soil736|Soil736.peg.2744

132. MNXR105187_e
   H2O [cytosol] + ATP [cytosol] + L-Valine [extracellular space] => H+ [cytosol] + L-Valine [cytosol] + ADP [cytosol] + Phosphate [cytosol]
   Genes: Soil736|Soil736.peg.606

133. MNXR105188_e
   H+ [extracellular space] + L-Valine [extracellular space] <=> H+ [cytosol] + L-Valine [cytosol]
   Genes: Soil736|Soil736.peg.4317

134. MNXR134964_c
   H+ [extracellular space] + ARSENOBETAINE [extracellular space] <=> H+ [cytosol] + ARSENOBETAINE [cytosol]
   Genes: Soil736|Soil736.peg.2543 or Soil736|Soil736.peg.1129

135. MNXR136581_c
   H+ [cytosol] + Diphosphate [cytosol] => H+ [extracellular space] + PPi [extracellular space]
   Genes: Soil736|Soil736.peg.3014

136. MNXR96495_c
   H2O [cytosol] + ATP [cytosol] + Cd2 plus [cytosol] => H+ [cytosol] + ADP [cytosol] + Phosphate [cytosol] + Cd2 plus [extracellular space]
   Genes: Soil736|Soil736.peg.3314 or Soil736|Soil736.peg.3382

137. MNXR96498_c
   Cd2 plus [cytosol] + H+ [extracellular space] + Potassium [extracellular space] <=> H+ [cytosol] + Potassium [cytosol] + Cd2 plus [extracellular space]
   Genes: Soil736|Soil736.peg.2716

138. MNXR100939_e
   Potassium [cytosol] + H+ [extracellular space] => H+ [cytosol] + Potassium [extracellular space]
   Genes: Soil736|Soil736.peg.1531

139. MNXR134967_e
   H+ [extracellular space] + Potassium [extracellular space] + Cadmium [cytosol] => H+ [cytosol] + Potassium [cytosol] + Cadmium [extracellular space]

Subsystem: Transport